Lysine biosynthesis in an organism or community that the file does not name
Subsystem of Model Exported from COBRA Toolbox (emilpaulitz/PCM), a genome-scale metabolic model of an organism or community that the file does not name. It holds 21 reactions and 7 genes.

- Adenosine 5-triphosphate + Aspartate + 42.631 prot_G00709 -> Adenosine 5-diphosphate + Aspartyl-4-phosphate in the chloroplast. ATP:L-aspartate 4-phosphotransferase (EC 2.7.2.4), encoded by ATCol_0_3G11030. Rhea 23776, 23777; KEGG R00480; MetaNetX MNXR96085.
- Nicotinamide adenine dinucleotide phosphate - reduced + H+, proton + Aspartyl-4-phosphate + 0.448643 prot_standard -> Nicotinamide adenine dinucleotide phosphate + Orthophosphate + Aspartate 4-semialdehyde in the chloroplast. L-Aspartate-4-semialdehyde:NADP+ oxidoreductase (phosphorylating) (reversible) (EC 1.2.1.11), no gene assigned. Rhea 24284, 24285; KEGG R02291; MetaNetX MNXR96039.
- Nicotinamide adenine dinucleotide - reduced + H+, proton + Aspartate 4-semialdehyde + 0.157261 prot_G01123 -> Homoserine + Nicotinamide adenine dinucleotide in the chloroplast. L-Homoserine:NAD+ oxidoreductase (reversible) (EC 1.1.1.3), encoded by ATCol_0_4G31180. Rhea 15757, 15758; KEGG R01773; MetaNetX MNXR100735.
- Homoserine + Nicotinamide adenine dinucleotide + 0.157261 prot_G01123 -> Nicotinamide adenine dinucleotide - reduced + H+, proton + Aspartate 4-semialdehyde in the chloroplast. L-Homoserine:NAD+ oxidoreductase (EC 1.1.1.3), encoded by ATCol_0_4G31180. Rhea 15757, 15758; KEGG R01773; MetaNetX MNXR100735.
- Nicotinamide adenine dinucleotide phosphate - reduced + H+, proton + Aspartate 4-semialdehyde + 0.157261 prot_G01123 -> Nicotinamide adenine dinucleotide phosphate + Homoserine in the chloroplast. L-homoserine:NADP+ oxidoreductase (reversible) (EC 1.1.1.3), encoded by ATCol_0_4G31180. Rhea 15761, 15762; KEGG R01775; MetaNetX MNXR100734.
- Nicotinamide adenine dinucleotide phosphate + Homoserine + 0.157261 prot_G01123 -> Nicotinamide adenine dinucleotide phosphate - reduced + H+, proton + Aspartate 4-semialdehyde in the chloroplast. L-homoserine:NADP+ oxidoreductase (EC 1.1.1.3), encoded by ATCol_0_4G31180. Rhea 15761, 15762; KEGG R01775; MetaNetX MNXR100734.
- Nicotinamide adenine dinucleotide - reduced + H+, proton + (2S,4S)-4-Hydroxy-2,3,4,5-tetrahydrodipicolinate + 0.407341 prot_G00522 -> H2O, water + 2,3,4,5-Tetrahydrodipicolinate + Nicotinamide adenine dinucleotide in the chloroplast. 2,3,4,5-tetrahydrodipicolinate:NAD+ 4-oxidoreductase (reversible) (EC 1.17.1.8), encoded by ATCol_0_2G48370. Rhea 35323, 35324; KEGG R04198; MetaNetX MNXR108727.
- H2O, water + 2,3,4,5-Tetrahydrodipicolinate + Nicotinamide adenine dinucleotide + 0.407341 prot_G00522 -> Nicotinamide adenine dinucleotide - reduced + H+, proton + (2S,4S)-4-Hydroxy-2,3,4,5-tetrahydrodipicolinate in the chloroplast. 2,3,4,5-tetrahydrodipicolinate:NAD+ 4-oxidoreductase (EC 1.17.1.8), encoded by ATCol_0_2G48370. Rhea 35323, 35324; KEGG R04198; MetaNetX MNXR108727.
- Nicotinamide adenine dinucleotide - reduced + H+, proton + (2S,4S)-4-Hydroxy-2,3,4,5-tetrahydrodipicolinate + 0.417434 prot_G00917 -> H2O, water + 2,3,4,5-Tetrahydrodipicolinate + Nicotinamide adenine dinucleotide in the chloroplast. 2,3,4,5-tetrahydrodipicolinate:NAD+ 4-oxidoreductase (reversible) (EC 1.17.1.8), encoded by ATCol_0_3G53330. Rhea 35323, 35324; KEGG R04198; MetaNetX MNXR108727.
- H2O, water + 2,3,4,5-Tetrahydrodipicolinate + Nicotinamide adenine dinucleotide + 0.417434 prot_G00917 -> Nicotinamide adenine dinucleotide - reduced + H+, proton + (2S,4S)-4-Hydroxy-2,3,4,5-tetrahydrodipicolinate in the chloroplast. 2,3,4,5-tetrahydrodipicolinate:NAD+ 4-oxidoreductase (EC 1.17.1.8), encoded by ATCol_0_3G53330. Rhea 35323, 35324; KEGG R04198; MetaNetX MNXR108727.
- Nicotinamide adenine dinucleotide phosphate - reduced + H+, proton + (2S,4S)-4-Hydroxy-2,3,4,5-tetrahydrodipicolinate + 0.407341 prot_G00522 -> H2O, water + Nicotinamide adenine dinucleotide phosphate + 2,3,4,5-Tetrahydrodipicolinate in the chloroplast. 2,3,4,5-tetrahydrodipicolinate:NADP+ 4-oxidoreductase (reversible) (EC 1.17.1.8), encoded by ATCol_0_2G48370. Rhea 35331, 35332; KEGG R04199; MetaNetX MNXR148597.
- H2O, water + Nicotinamide adenine dinucleotide phosphate + 2,3,4,5-Tetrahydrodipicolinate + 0.407341 prot_G00522 -> Nicotinamide adenine dinucleotide phosphate - reduced + H+, proton + (2S,4S)-4-Hydroxy-2,3,4,5-tetrahydrodipicolinate in the chloroplast. 2,3,4,5-tetrahydrodipicolinate:NADP+ 4-oxidoreductase (EC 1.17.1.8), encoded by ATCol_0_2G48370. Rhea 35331, 35332; KEGG R04199; MetaNetX MNXR148597.
- Nicotinamide adenine dinucleotide phosphate - reduced + H+, proton + (2S,4S)-4-Hydroxy-2,3,4,5-tetrahydrodipicolinate + 0.417434 prot_G00917 -> H2O, water + Nicotinamide adenine dinucleotide phosphate + 2,3,4,5-Tetrahydrodipicolinate in the chloroplast. 2,3,4,5-tetrahydrodipicolinate:NADP+ 4-oxidoreductase (reversible) (EC 1.17.1.8), encoded by ATCol_0_3G53330. Rhea 35331, 35332; KEGG R04199; MetaNetX MNXR148597.
- H2O, water + Nicotinamide adenine dinucleotide phosphate + 2,3,4,5-Tetrahydrodipicolinate + 0.417434 prot_G00917 -> Nicotinamide adenine dinucleotide phosphate - reduced + H+, proton + (2S,4S)-4-Hydroxy-2,3,4,5-tetrahydrodipicolinate in the chloroplast. 2,3,4,5-tetrahydrodipicolinate:NADP+ 4-oxidoreductase (EC 1.17.1.8), encoded by ATCol_0_3G53330. Rhea 35331, 35332; KEGG R04199; MetaNetX MNXR148597.
- H2O, water + Glutamate + H+, proton + 2,3,4,5-Tetrahydrodipicolinate + 0.614898 prot_G01153 -> alpha-Ketoglutarate, 2-Oxoglutarate + Diaminopimelate in the chloroplast. LL-2,6-diaminoheptanedioate:2-oxoglutarate aminotransferase (reversible) (EC 2.6.1.83), encoded by ATCol_0_4G44710. Rhea 23988, 23989; KEGG R07613; MetaNetX MNXR97144.
- alpha-Ketoglutarate, 2-Oxoglutarate + Diaminopimelate + 0.614898 prot_G01153 -> H2O, water + Glutamate + H+, proton + 2,3,4,5-Tetrahydrodipicolinate in the chloroplast. LL-2,6-diaminoheptanedioate:2-oxoglutarate aminotransferase (EC 2.6.1.83), encoded by ATCol_0_4G44710. Rhea 23988, 23989; KEGG R07613; MetaNetX MNXR97144.
- Diaminopimelate + 0.070395 prot_G00763 -> meso-Diaminopimelate in the chloroplast. LL-2,6-Diaminoheptanedioate 2-epimerase (EC 5.1.1.7), encoded by ATCol_0_3G47630. Rhea 15393, 15394; KEGG R02735; MetaNetX MNXR97143.
- meso-Diaminopimelate + 0.070395 prot_G00763 -> Diaminopimelate in the chloroplast. LL-2,6-Diaminoheptanedioate 2-epimerase (reversible) (EC 5.1.1.7), encoded by ATCol_0_3G47630. Rhea 15393, 15394; KEGG R02735; MetaNetX MNXR97143.
- Nicotinamide adenine dinucleotide phosphate + Orthophosphate + Aspartate 4-semialdehyde + 0.448643 prot_standard -> Nicotinamide adenine dinucleotide phosphate - reduced + H+, proton + Aspartyl-4-phosphate in the chloroplast. L-Aspartate-4-semialdehyde:NADP+ oxidoreductase (phosphorylating) (EC 1.2.1.11), no gene assigned. Rhea 24284, 24285; KEGG R02291; MetaNetX MNXR96039.
- Adenosine 5-triphosphate + Aspartate + 69.8065 prot_G01123 -> Adenosine 5-diphosphate + Aspartyl-4-phosphate in the chloroplast. ATP:L-aspartate 4-phosphotransferase (EC 2.7.2.4), encoded by ATCol_0_4G31180. Rhea 23776, 23777; KEGG R00480; MetaNetX MNXR96085.
- Adenosine 5-triphosphate + Aspartate + 43.3834 prot_G01184 -> Adenosine 5-diphosphate + Aspartyl-4-phosphate in the chloroplast. ATP:L-aspartate 4-phosphotransferase (EC 2.7.2.4), encoded by ATCol_0_5G20620. Rhea 23776, 23777; KEGG R00480; MetaNetX MNXR96085.